Halo_GEM_v1 (Halo-GEM): (5Z)-dodecenoate biosynthesis II;(5Z)-dodecenoate biosynthesis I
Organism: an organism that the file does not name
5 reactions and 5 genes.

- O-(S-2E-decenoylpantetheine-4'-phosphoryl)-L-serine residue <-> Cis-delta-3-decenoyl-ACPs in the cytosol. trans-2-decenoyl-ACP isomerase;(2E)-dec-2-enoyl-[acp] isomerase;trans-2-decenoyl-[acyl-carrier-protein] isomerase;trans-2-decenoyl-[acyl-carrier protein] isomerase (EC 5.3.3.14), encoded by TD01GL000148.
- Cis-delta-3-decenoyl-ACPs + Malonyl-acyl-carrierprotein- + H+ -> Acyl carrier protein + CO2 + O-[S-3-oxo-(5Z-dodecenoylpantetheine)-4'-phosphoryl]-L-serine residue in the cytosol. (5Z)-3-oxo-dodec-5-enoyl-[acp] synthase;beta-keto-cis-Delta5-dodecenoyl-[acp] synthase (EC 2.3.1.179, 2.3.1.41), encoded by TD01GL000147.
- NADPH + H+ + O-[S-3-oxo-(5Z-dodecenoylpantetheine)-4'-phosphoryl]-L-serine residue -> NADP+ + O-[S-(3R)-hydroxy-(5Z)-dodecenoylpantetheine-4'-phosphoryl]-L-serine residue in the cytosol. 3-oxo-cis-Delta5-dodecenoyl-[acp] reductase (EC 1.1.1.100), encoded by TD01GL002267.
- O-[S-(3R)-hydroxy-(5Z)-dodecenoylpantetheine-4'-phosphoryl]-L-serine residue -> O-[S-(2E,5Z-dodecadienoylpantetheine)-4'-phosphoryl]-L-serine residue + H2O in the cytosol. 3-hydroxy cis Delta5-dodecenoyl-[acp] dehydratase (EC 4.2.1.59), encoded by TD01GL000534.
- NADH + H+ + O-[S-(2E,5Z-dodecadienoylpantetheine)-4'-phosphoryl]-L-serine residue -> Cis-Delta5-dodecenoyl-ACPs + NAD+ in the cytosol. cis-Delta5-dodecenoyl-[acp]:NAD+ oxidoreductase (EC 1.3.1.9), encoded by TD01GL002067.

Genes: TD01GL000534, TD01GL000148, TD01GL002067, TD01GL000147, TD01GL002267